# Cyanoamino acid metabolism - Moraxella sp. K23
KEGG pathway morx00460
Organism: Moraxella sp. K23 (Prokaryotes > Bacteria > other Gammaproteobacteria > Moraxella)
Derived from the reference map by orthology, which does not show that the pathway is active here.
Only part of this genome's gene assignments is listed here.
Class: Metabolism > Metabolism of other amino acids

Reactions:
* 3-Cyano-L-alanine => gamma-Glutamyl-beta-cyanoalanine. 3-Cyano-L-alanine + L-Glutamate <=> gamma-Glutamyl-beta-cyanoalanine + H2O (R03970, EC 2.3.2.2). Catalysed by gamma-glutamyltranspeptidase / glutathione hydrolase: ggt (MOXK23_08950).
* 3-Aminopropiononitrile => gamma-Glutamyl-beta-aminopropiononitrile. 3-Aminopropiononitrile + L-Glutamate <=> gamma-Glutamyl-beta-aminopropiononitrile + H2O (R03971, EC 2.3.2.2). Catalysed by gamma-glutamyltranspeptidase / glutathione hydrolase: ggt.
* Glycine <=> L-Serine. 5,10-Methylenetetrahydrofolate + Glycine + H2O <=> Tetrahydrofolate + L-Serine (R00945, EC 2.1.2.1). Catalysed by glycine hydroxymethyltransferase: MOXK23_16970.
